Model Exported from COBRA Toolbox (emilpaulitz/PCM): MetaCyc:L-arginine biosynthesis I (via L-ornithine)
Organism: Arabidopsis thaliana
4 reactions and 5 genes.

reaction | equation | compartment | EC | gene rule | PMID
CBP synthase | H2O, water + 2 Adenosine 5-triphosphate + Glutamine + Bicarbonate => 2 Adenosine 5-diphosphate + Orthophosphate + Glutamate + 2 H+, proton + Carbamoyl phosphate | chloroplast | 6.3.5.5 | CARB and CARA | -
2-(Nomega-L-arginino)succinate arginine-lyase (fumarate-forming) | N-(L-Arginino)succinate <=> L-Arginine + 2 H+, proton + Fumarate | chloroplast | 4.3.2.1 | AT5G10920 | -
Carbamoyl-phosphate:L-ornithine carbamoyltransferase | L-Ornithine + Carbamoyl phosphate <=> Orthophosphate + L-Citrulline | chloroplast | 2.1.3.3 | OTC | -
L-Citrulline:L-aspartate ligase (AMP-forming) | Adenosine 5-triphosphate + Aspartate + L-Citrulline => Diphosphate, Pyrophosphate + Adenosine 5-monophosphate + N-(L-Arginino)succinate | chloroplast | 6.3.4.5 | AT4G24830 | -

Genes: AT5G10920, OTC, AT4G24830, CARB, CARA